# Aminobenzoate degradation - Hydrogenophaga sp. ANAO-22
KEGG pathway hyda00627
Organism: Hydrogenophaga sp. ANAO-22 (Prokaryotes > Bacteria > Betaproteobacteria > Hydrogenophaga)
The steps and any description are KEGG's general ones. This genome's genes are matched to them by orthology.
Class: Metabolism > Xenobiotics biodegradation and metabolism

## Reactions
Anthranilate => Catechol. Anthranilate + Oxygen + NADH + H+ <=> Catechol + Ammonia + CO2 + NAD+ (R00823, EC 1.14.12.1). Catalysed by anthranilate 1,2-dioxygenase large subunit: ABSY19_21630; anthranilate 1,2-dioxygenase small subunit: ABSY19_21625.
Anthranilate => Catechol. Anthranilate + Oxygen + NADPH + H+ <=> Catechol + Ammonia + CO2 + NADP+ (R00825, EC 1.14.12.1). Catalysed by anthranilate 1,2-dioxygenase large subunit: ABSY19_21630; anthranilate 1,2-dioxygenase small subunit: ABSY19_21625.
Anthranilate => Anthraniloyl-CoA. ATP + Anthranilate + CoA <=> AMP + Diphosphate + Anthraniloyl-CoA (R00982, EC 6.2.1.32). Catalysed by 2-aminobenzoate-CoA ligase: ABSY19_17450.
Anthraniloyl-CoA => 2-Amino-5-oxocyclohex-1-enecarbonyl-CoA. Anthraniloyl-CoA + Oxygen + 2 NADH + 2 H+ <=> 2-Amino-5-oxocyclohex-1-enecarbonyl-CoA + H2O + 2 NAD+ (R03998, EC 1.14.13.40). Catalysed by anthraniloyl-CoA monooxygenase: ABSY19_17470.
Anthraniloyl-CoA => 2-Amino-5-oxocyclohex-1-enecarbonyl-CoA. Anthraniloyl-CoA + Oxygen + 2 NADPH + 2 H+ <=> 2-Amino-5-oxocyclohex-1-enecarbonyl-CoA + H2O + 2 NADP+ (R03999, EC 1.14.13.40). Catalysed by anthraniloyl-CoA monooxygenase: ABSY19_17470.
Benzoate => Benzoyl-CoA. ATP + Benzoate + CoA <=> AMP + Diphosphate + Benzoyl-CoA (R01422, EC 6.2.1.25). Catalysed by benzoate-CoA ligase: ABSY19_08135.
Vanillate => 3,4-Dihydroxybenzoate. Vanillate + Oxygen + NADH + H+ <=> 3,4-Dihydroxybenzoate + NAD+ + H2O + Formaldehyde (R05274, EC 1.14.13.82). Catalysed by vanillate monooxygenase: ABSY19_09915, ABSY19_16270, ABSY19_21560; vanillate monooxygenase ferredoxin subunit: ABSY19_11690.
3,4-Dihydroxybenzoate => 4-Carboxy-2-hydroxymuconate semialdehyde. 3,4-Dihydroxybenzoate + Oxygen <=> 4-Carboxy-2-hydroxymuconate semialdehyde (R01632, EC 1.13.11.8). Catalysed by protocatechuate 4,5-dioxygenase, alpha chain: ligA (ABSY19_13260), ligA (ABSY19_24595); protocatechuate 4,5-dioxygenase, beta chain: ABSY19_03000, ABSY19_13265, ABSY19_24600.
(S)-Mandelate <=> (R)-Mandelate (R03791, EC 5.1.2.2). Catalysed by mandelate racemase: ABSY19_19085.
4-Hydroxybenzaldehyde => 4-Hydroxybenzoate. 4-Hydroxybenzaldehyde + NAD+ + H2O <=> 4-Hydroxybenzoate + NADH + H+ (R01293, EC 1.2.1.28). Catalysed by benzaldehyde dehydrogenase (NAD): ABSY19_15885.
(S)-4-Hydroxymandelate => 4-Hydroxyphenylglyoxylate. (S)-4-Hydroxymandelate + Acceptor <=> 4-Hydroxyphenylglyoxylate + Reduced acceptor (R04160, EC 1.1.99.31). Catalysed by (S)-mandelate dehydrogenase: ABSY19_19090.
4-Hydroxyphenylglyoxylate => 4-Hydroxybenzaldehyde. 4-Hydroxyphenylglyoxylate <=> 4-Hydroxybenzaldehyde + CO2 (R02672, EC 4.1.1.7). Catalysed by benzoylformate decarboxylase: mdlC (ABSY19_09975).
(S)-Mandelate => alpha-Oxo-benzeneacetic acid. (S)-Mandelate + FMN <=> alpha-Oxo-benzeneacetic acid + Reduced FMN (R07664, EC 1.1.99.31). Catalysed by (S)-mandelate dehydrogenase: ABSY19_19090.
alpha-Oxo-benzeneacetic acid => Benzaldehyde. alpha-Oxo-benzeneacetic acid <=> Benzaldehyde + CO2 (R01764, EC 4.1.1.7). Catalysed by benzoylformate decarboxylase: mdlC.
Benzaldehyde => Benzoate. Benzaldehyde + NAD+ + H2O <=> Benzoate + NADH + H+ (R01419, EC 1.2.1.28). Catalysed by benzaldehyde dehydrogenase (NAD): ABSY19_15885.
Crotonoyl-CoA => (S)-3-Hydroxybutanoyl-CoA. (S)-3-Hydroxybutanoyl-CoA <=> Crotonoyl-CoA + H2O (R03026, EC 4.2.1.17). Catalysed by enoyl-CoA hydratase: ABSY19_00445, ABSY19_12195, ABSY19_17970, ABSY19_18980.
Benzonitrile => Benzoate. Benzonitrile + 2 H2O <=> Benzoate + Ammonia (R05591, EC 3.5.5.1). Catalysed by nitrilase: ABSY19_19050.
Benzamide => Benzoate. Benzamide + H2O <=> Benzoate + Ammonia (R05590, EC 3.5.1.4). Catalysed by amidase: ABSY19_05095, ABSY19_14415.
3-O-Methylgallate => 2-Pyrone-4,6-dicarboxylate. 3-O-Methylgallate + Oxygen <=> 2-Pyrone-4,6-dicarboxylate + Methanol (R04280, EC 1.13.11.8). Catalysed by protocatechuate 4,5-dioxygenase, alpha chain: ligA; protocatechuate 4,5-dioxygenase, beta chain: ABSY19_03000, ABSY19_13265, ABSY19_24600.
2-Pyrone-4,6-dicarboxylate => (1E)-4-Oxobut-1-ene-1,2,4-tricarboxylate. 2-Pyrone-4,6-dicarboxylate + H2O <=> (1E)-4-Oxobut-1-ene-1,2,4-tricarboxylate (R04277, EC 3.1.1.57). Catalysed by 2-pyrone-4,6-dicarboxylate lactonase: ABSY19_00685, ABSY19_24590.
Gallate => (1E)-4-Oxobut-1-ene-1,2,4-tricarboxylate. Gallate + Oxygen <=> (1E)-4-Oxobut-1-ene-1,2,4-tricarboxylate (R09565, EC 1.13.11.8). Catalysed by protocatechuate 4,5-dioxygenase, alpha chain: ligA; protocatechuate 4,5-dioxygenase, beta chain: ABSY19_03000, ABSY19_13265, ABSY19_24600.
3-O-Methylgallate => 4-Carboxy-2-hydroxy-6-methoxy-6-oxohexa-2,4-dienoate. 3-O-Methylgallate + Oxygen <=> 4-Carboxy-2-hydroxy-6-methoxy-6-oxohexa-2,4-dienoate (R09272, EC 1.13.11.8). Catalysed by protocatechuate 4,5-dioxygenase, alpha chain: ligA; protocatechuate 4,5-dioxygenase, beta chain: ABSY19_03000, ABSY19_13265, ABSY19_24600.
5,5'-Dehydrodivanillate => 2,2',3-Trihydroxy-3'-methoxy-5,5'-dicarboxybiphenyl. 5,5'-Dehydrodivanillate + Oxygen + NADPH + H+ <=> 2,2',3-Trihydroxy-3'-methoxy-5,5'-dicarboxybiphenyl + NADP+ + H2O + Formaldehyde (R09275). Catalysed by 5,5'-dehydrodivanillate O-demethylase oxygenase subunit: ABSY19_02995, ABSY19_16350.
Links 4-Nitrobenzoate and 4-Hydroxylaminobenzoate. 4-Nitrobenzoate + 2 NADPH + 2 H+ <=> 4-Hydroxylaminobenzoate + 2 NADP+ + H2O (R13557, EC 1.7.1.-). Catalysed by 4-nitrobenzoate reductase: ABSY19_20985, ABSY19_23430.
2-Hydroxy-2-hydropyrone-4,6-dicarboxylate + NAD+ <=> 2-Pyrone-4,6-dicarboxylate + NADH + H+ (R04278, EC 1.1.1.312). Catalysed by 2-hydroxy-4-carboxymuconate semialdehyde hemiacetal dehydrogenase: ABSY19_24605.
2-Hydroxy-2-hydropyrone-4,6-dicarboxylate + NADP+ <=> 2-Pyrone-4,6-dicarboxylate + NADPH + H+ (R04279, EC 1.1.1.312). Catalysed by 2-hydroxy-4-carboxymuconate semialdehyde hemiacetal dehydrogenase: ABSY19_24605.
